# Cardiolipin Biosynthesis CL(20:2(11Z,14Z)/14:0/22:5(7Z,10Z,13Z,16Z,19Z)/18:0) (SMP0298627, PW304270)

Organism: Mus musculus
Category: Metabolite Pathway / Metabolic
Propagated by homology from PW222278

## Description
Cardiolipin (CL) is an important component of the inner mitochondrial membrane where it constitutes about 20% of the total lipid composition. It is essential for the optimal function of numerous enzymes that are involved in mitochondrial energy metabolism (Wikipedia). Cardiolipin biosynthesis occurs mainly in the mitochondria, but there also exists an alternative synthesis route for CDP-diacylglycerol that takes place in the endoplasmic reticulum. This second route may supplement this pathway. All membrane-localized enzymes are coloured dark green in the image. First, dihydroxyacetone phosphate (or glycerone phosphate) from glycolysis is used by the cytosolic enzyme glycerol-3-phosphate dehydrogenase [NAD(+)] to synthesize sn-glycerol 3-phosphate. Second, the mitochondrial outer membrane enzyme glycerol-3-phosphate acyltransferase esterifies an acyl-group to the sn-1 position of sn-glycerol 3-phosphate to form 1-acyl-sn-glycerol 3-phosphate (lysophosphatidic acid or LPA). Third, the enzyme 1-acyl-sn-glycerol-3-phosphate acyltransferase converts LPA into phosphatidic acid (PA or 1,2-diacyl-sn-glycerol 3-phosphate) by esterifying an acyl-group to the sn-2 position of the glycerol backbone. PA is then transferred to the inner mitochondrial membrane to continue cardiolipin synthesis. Fourth, magnesium-dependent phosphatidate cytidylyltransferase catalyzes the conversion of PA into CDP-diacylglycerol. Fifth, CDP-diacylglycerol--glycerol-3-phosphate 3-phosphatidyltransferase synthesizes phosphatidylglycerophosphate (PGP). Sixth, phosphatidylglycerophosphatase and protein-tyrosine phosphatase dephosphorylates PGP to form phosphatidylglycerol (PG). Last, cardiolipin synthase catalyzes the synthesis of cardiolipin by transferring a phosphatidyl group from a second CDP-diacylglycerol to PG. It requires a divalent metal cation cofactor.

## Proteins
Glycerol-3-phosphate dehydrogenase [NAD(+)], cytoplasmic (Gpd1, P13707); Glycerol-3-phosphate dehydrogenase [NAD(+)], cytoplasmic (Gpd1, Q5DTS5); 1-Acyl-sn-glycerol-3-phosphate acyltransferase epsilon (Agpat5, Q9D1E8); 1-acyl-sn-glycerol-3-phosphate acyltransferase epsilon (Agpat5, Q8CGN6); Phosphatidate cytidylyltransferase 2 (Cds2, Q99L43); Phosphatidate cytidylyltransferase 2 (Cds2, Q6NSU1); CDP-diacylglycerol--glycerol-3-phosphate 3-phosphatidyltransferase, mitochondrial (Pgs1, Q8BHF7); CDP-diacylglycerol--glycerol-3-phosphate 3-phosphatidyltransferase, mitochondrial (Pgs1, Q8R4R7); Phosphatidylglycerophosphatase and protein-tyrosine phosphatase 1 (Ptpmt1, Q66GT5); Phosphatidylglycerophosphatase and protein-tyrosine phosphatase 1 (Ptpmt1, Q9D622); Glycerol-3-phosphate acyltransferase; Cardiolipin synthase

## Genes in the diagram
Gpam, Crls1

## Metabolites
CDP-DG(22:5(7Z,10Z,13Z,16Z,19Z)/18:0); Coenzyme A; Cytidine monophosphate; Cytidine triphosphate; Dihydroxyacetone phosphate; Eicosadienoyl-CoA; Glycerol 3-phosphate; Hydrogen Ion; LysoPA(20:2(11Z,14Z)/0:0); NAD; NADH; PA(20:2(11Z,14Z)/14:0); PG(16:0/16:0); Phosphate; Pyrophosphate; Tetradecanoyl-CoA ; Water

## Reactions among these elements
1. Dihydroxyacetone phosphate + NADH => Glycerol 3-phosphate + NAD; catalysed by Glycerol-3-phosphate dehydrogenase [NAD(+)], cytoplasmic (Gpd1)
2. Eicosadienoyl-CoA + Glycerol 3-phosphate => Coenzyme A + LysoPA(20:2(11Z,14Z)/0:0); catalysed by Glycerol-3-phosphate acyltransferase (Gpam)

## References
PMID 3027100, PMID 3755721, PMID 3015943, PMID 1721057, PMID 16682971, PMID 16141072